Vitamins and Cofactor Biosynthesis in Staphylococcus sciuri FDAARGOS 285
Subsystem of EMBL GEMs Staphylococcus sciuri FDAARGOS 285, a genome-scale metabolic model of Staphylococcus sciuri FDAARGOS 285. It holds 4 reactions and 1 gene.
The model file names no subsystems; reactions are grouped by the subsystem or pathway that their identifiers have in BiGG, VMH, KEGG or MetaCyc, so a group may be only a fragment of its pathway.

reaction | equation | compartment | EC | gene rule | PMID
Hydroxymethylpyrimidine kinase (CTP) | 4-Amino-5-hydroxymethyl-2-methylpyrimidine + CTP -> 4-Amino-2-methyl-5-phosphomethylpyrimidine + CDP + H+ | cytosol | - | - | -
Hydroxymethylpyrimidine kinase (GTP) | 4-Amino-5-hydroxymethyl-2-methylpyrimidine + GTP -> 4-Amino-2-methyl-5-phosphomethylpyrimidine + GDP + H+ | cytosol | - | - | -
5,10-methylenetetrahydrofolate reductase (FADH2) | Flavin adenine dinucleotide reduced + H+ + 5,10-Methylenetetrahydrofolate -> 5-Methyltetrahydrofolate + Flavin adenine dinucleotide oxidized | cytosol | 1.7.99.5 | - | -
Protoporphyrinogen oxidase (anaerobic, FAD) | 3 Flavin adenine dinucleotide oxidized + Protoporphyrinogen IX -> 3 Flavin adenine dinucleotide reduced + Protoporphyrin | cytosol | - | WP_088592172.1 | -